Inositol phosphate metabolism in Alistipes ihumii (metagenomic species pangenome msp_0287)
Subsystem of Gut microbiome atlas model msp_0287, a genome-scale metabolic model of Alistipes ihumii (metagenomic species pangenome msp_0287). It holds 4 reactions.
The model file names no subsystems; reactions are grouped by the subsystem or pathway that their identifiers have in BiGG, VMH, KEGG or MetaCyc, so a group may be only a fragment of its pathway.

1. myo-Inositol 1-phosphate phosphahydrolase (rxn00881), EC 3.1.3.25
   H2O + Inositol 1-phosphate → Phosphate + H+ + L-Inositol  (cytosol)

2. myo-Inositol 4-phosphate phosphahydrolase (rxn00882), EC 3.1.3.25
   H2O + Inositol 4-phosphate → Phosphate + H+ + L-Inositol  (cytosol)

3. 2,4,6/3,5-Pentahydroxycyclohexanone hydro-lyase (rxn02007), EC 4.2.1.44
   2-Inosose → H2O + DKDI  (cytosol)

4. ATP:1-Phosphatidyl-1D-myo-inositol 4-phosphotransferase (rxn06365), EC 2.7.1.67
   ATP + 1-Phosphatidyl-myo-inositol → ADP + Phosphatidylinositol 4-phosphate  (cytosol)